One subsystem of Path2Models BMID000000141281, a genome-scale metabolic model of Lactococcus garvieae (strain ATCC 49156 / DSM 6783 / NCIMB 13208 / YT-3): 36 reactions and 59 genes.
The model assigns no subsystems; reactions are grouped by the KEGG pathway of their KEGG reaction, so a group may be only a fragment of its pathway. Arrows are two-way because the pipeline did not curate directions.

reaction | equation | compartment | EC | gene rule | PMID
D-fructose-1,6-bisphosphate D-glyceraldehyde-3-phosphate-lyase (glycerone-phosphate-forming) | D-fructofuranose 1,6-bisphosphate(4-) <=> D-glyceraldehyde 3-phosphate + glycerone phosphate | intracellular | 4.1.2.13 | LCGT_1461 or LCGT_1652 or MetaCyc_GH14_1694_MONOMER | -
D-glyceraldehyde-3-phosphate:NAD+ oxidoreductase (phosphorylating) | H(+) + NADH(2-) + 3-phosphonato-D-glyceroyl phosphate(4-) <=> D-glyceraldehyde 3-phosphate + NAD(+) + phosphate | intracellular | 1.2.1.12, 1.2.1.13, 1.2.1.59 | LCGT_1922 | -
D-glyceraldehyde-3-phosphate aldose-ketose-isomerase | glycerone phosphate <=> D-glyceraldehyde 3-phosphate | intracellular | 5.3.1.1 | LCGT_1282 or MetaCyc_GH14_1303_MONOMER | -
D-glyceraldehyde-3-phosphate:NADP+ oxidoreductase (phosphorylating) | H(+) + 3-phosphonato-D-glyceroyl phosphate(4-) + NADPH <=> NADP(+) + D-glyceraldehyde 3-phosphate + phosphate | intracellular | 1.2.1.13, 1.2.1.59 | LCGT_1922 or MetaCyc_GH14_1983_MONOMER | -
D-glyceraldehyde 3-phosphate:NADP+ oxidoreductase | H2O + NADP(+) + D-glyceraldehyde 3-phosphate <=> 2 H(+) + 3-phospho-D-glycerate + NADPH | intracellular | 1.2.1.9 | MetaCyc_GH14_1983_MONOMER | -
2-Phospho-D-glycerate 2,3-phosphomutase | 3-phospho-D-glycerate <=> 2-phospho-D-glycerate | intracellular | 5.4.2.1, 5.4.2.4 | LCGT_0207 or LCGT_0417 or LCGT_0455 or LCGT_0472 or MetaCyc_GH14_217_MONOMER or MetaCyc_GH14_430_MONOMER or MetaCyc_GH14_468_MONOMER or MetaCyc_GH14_485_MONOMER | -
2-phospho-D-glycerate hydro-lyase (phosphoenolpyruvate-forming) | H2O + phosphoenolpyruvate <=> 2-phospho-D-glycerate | intracellular | 4.2.1.11 | LCGT_1492 or MetaCyc_GH14_1515_MONOMER | -
ATP:3-phospho-D-glycerate 1-phosphotransferase | 3-phosphonato-D-glyceroyl phosphate(4-) + ADP <=> 3-phospho-D-glycerate + ATP | intracellular | 2.7.2.3 | LCGT_1823 or MetaCyc_GH14_1868_MONOMER | -
Ethanol:NADP+ oxidoreductase | H(+) + NADPH + acetaldehyde <=> ethanol + NADP(+) | intracellular | 1.1.1.1, 1.1.1.184, 1.1.1.191, 1.1.1.2, 1.1.1.21, 1.1.1.215, 1.1.1.263, 1.1.1.265, 1.1.1.283, 1.1.1.71, 1.1.1.72, 1.1.1.79, 1.1.1.91 | LCGT_1862 | -
ethanol:NAD+ oxidoreductase | H(+) + NADH(2-) + acetaldehyde <=> ethanol + NAD(+) | intracellular | 1.1.1.1, 1.1.1.6, 1.1.1.71, 1.1.1.78 | LCGT_1862 or MetaCyc_GH14_204_MONOMER or MetaCyc_GH14_1434_MONOMER | -
ethanol:cytochrome c oxidoreductase | 2 H(+) + 2 ferrocytochrome c + acetaldehyde <=> 2 ferricytochrome c + ethanol | intracellular | 1.1.2.8 | LCGT_1862 | -
ethanol:cytochrome c oxidoreductase | 2 H(+) + 2 a reduced cytochrome cL + acetaldehyde <=> ethanol + 2 Cytochrome cL | intracellular | 1.1.2.7 | LCGT_1862 | -
(S)-Lactate:NAD+ oxidoreductase | H(+) + NADH(2-) + pyruvate <=> (S)-lactate + NAD(+) | intracellular | 1.1.1.27 | LCGT_0168 or LCGT_0416 or LCGT_1314 or MetaCyc_GH14_177_MONOMER or MetaCyc_GH14_1335_MONOMER | -
enzyme N6-(dihydrolipoyl)lysine:NAD+ oxidoreductase | H(+) + NADH(2-) + Enzyme N6-(lipoyl)lysine <=> dihydrolipoylprotein + NAD(+) | intracellular | 1.8.1.4 | LCGT_0029 or LCGT_0030 or LCGT_0031 or LCGT_0032 | -
acetyl-CoA:enzyme N6-(dihydrolipoyl)lysine S-acetyltransferase | dihydrolipoylprotein + acetyl-CoA(4-) <=> CoA + [Dihydrolipoyllysine-residue acetyltransferase] S-acetyldihydrolipoyllysine | intracellular | 2.3.1.12 | LCGT_0030 or LCGT_0029 or LCGT_0031 or LCGT_0032 | -
R03270 | H(+) + [Dihydrolipoyllysine-residue acetyltransferase] S-acetyldihydrolipoyllysine + Thiamine diphosphate <=> 2-Hydroxyethyl-ThPP + Enzyme N6-(lipoyl)lysine | intracellular | 1.2.4.1 | LCGT_0031 or LCGT_0032 or LCGT_0029 or LCGT_0030 | -
pyruvate:thiamin diphosphate acetaldehydetransferase (decarboxylating) | H(+) + H(+) + pyruvate + Thiamine diphosphate <=> CO(2) + 2-Hydroxyethyl-ThPP | intracellular | 1.2.4.1, 2.2.1.6, 4.1.1.1 | LCGT_0031 or LCGT_0032 or LCGT_1004 or LCGT_0029 or LCGT_0030 | -
pyruvate:ferredoxin 2-oxidoreductase (CoA-acetylating) | H(+) + CO(2) + reduced ferredoxin + acetyl-CoA(4-) <=> CoA + oxidized ferredoxin + pyruvate | intracellular | 1.2.7.-, 1.2.7.1 | LCGT_0029 or LCGT_0030 or LCGT_0031 or LCGT_0032 or LCGT_0355 or LCGT_0303 | -
ATP:pyruvate 2-O-phosphotransferase | pyruvate + ATP <=> H(+) + ADP + phosphoenolpyruvate | intracellular | 2.7.1.40 | LCGT_1315 or LCGT_0920 or MetaCyc_GH14_1336_MONOMER | -
ATP:D-fructose-6-phosphate 1-phosphotransferase | H(+) + D-fructofuranose 1,6-bisphosphate(4-) + ADP <=> ATP + beta-D-fructofuranose 6-phosphate(2-) | intracellular | 2.7.1.11 | LCGT_1316 or LCGT_1472 or MetaCyc_GH14_1337_MONOMER | -
D-Fructose-1,6-bisphosphate 1-phosphohydrolase | H2O + D-fructofuranose 1,6-bisphosphate(4-) <=> beta-D-fructofuranose 6-phosphate(2-) + phosphate | intracellular | 3.1.3.11 | LCGT_1472 or LCGT_1316 or MetaCyc_GH14_1495_MONOMER | -
alpha-D-Glucose 6-phosphate ketol-isomerase | beta-D-fructofuranose 6-phosphate(2-) <=> alpha-D-glucose 6-phosphate(2-) | intracellular | 5.3.1.9 | LCGT_1866 or MetaCyc_GH14_1926_MONOMER | -
alpha-D-Glucose 1-phosphate 1,6-phosphomutase | alpha-D-glucose 6-phosphate(2-) <=> alpha-D-glucose 1-phosphate(2-) | intracellular | 5.4.2.10, 5.4.2.2, 5.4.2.5, 5.4.2.6, 5.4.2.8 | LCGT_1574 or MetaCyc_GH14_1597_MONOMER | -
alpha-D-Glucose 6-phosphate ketol-isomerase | alpha-D-glucose 6-phosphate(2-) <=> beta-D-glucose 6-phosphate(2-) | intracellular | 5.1.3.15, 5.3.1.9 | LCGT_1866 | -
D-glucose-6-phosphate aldose-ketose-isomerase | beta-D-fructofuranose 6-phosphate(2-) <=> beta-D-glucose 6-phosphate(2-) | intracellular | 5.3.1.9 | LCGT_1866 or MetaCyc_GH14_1926_MONOMER | -
ATP:beta-D-glucose 6-phosphotransferase | H(+) + beta-D-glucose 6-phosphate(2-) + ADP <=> beta-D-glucose + ATP | intracellular | 2.7.1.1, 2.7.1.2 | LCGT_1737 or MetaCyc_GH14_813_MONOMER or MetaCyc_GH14_952_MONOMER or MetaCyc_GH14_1779_MONOMER | -
D-glucose 1-epimerase | beta-D-glucose <=> alpha-D-glucose | intracellular | 5.1.3.3 | LCGT_1699 | -
ATP:alpha-D-glucose 6-phosphotransferase | H(+) + alpha-D-glucose 6-phosphate(2-) + ADP <=> ATP + alpha-D-glucose | intracellular | 2.7.1.1, 2.7.1.2 | LCGT_1737 | -
alpha-D-Glucose 6-phosphate phosphohydrolase | H2O + alpha-D-glucose 6-phosphate(2-) <=> phosphate + alpha-D-glucose | intracellular | 3.1.3.9 | LCGT_1737 | -
Polyphosphate:D-glucose 6-phosphotransferase | an oligophosphate + alpha-D-glucose <=> an oligophosphate + alpha-D-glucose 6-phosphate(2-) | intracellular | 2.7.1.63 | LCGT_1737 | -
Polyphosphate:D-glucose 6-phosphotransferase | beta-D-glucose + an oligophosphate <=> an oligophosphate + beta-D-glucose 6-phosphate(2-) | intracellular | 2.7.1.63 | LCGT_1737 | -
Arbutin 6-phosphate glucohydrolase | H2O + arbutin 6-phosphate <=> hydroquinone + beta-D-glucose 6-phosphate(2-) | intracellular | 3.2.1.86 | LCGT_0291 or LCGT_0292 or LCGT_0473 or LCGT_0795 or LCGT_0933 or LCGT_1644 or LCGT_1645 or MetaCyc_GH14_301_MONOMER or MetaCyc_GH14_486_MONOMER | -
Salicin 6-phosphate glucohydrolase | H2O + salicin-6-phosphate <=> salicyl alcohol + beta-D-glucose 6-phosphate(2-) | intracellular | 3.2.1.86 | LCGT_0291 or LCGT_0292 or LCGT_0473 or LCGT_0795 or LCGT_0933 or LCGT_1644 or LCGT_1645 or MetaCyc_GH14_301_MONOMER or MetaCyc_GH14_486_MONOMER | -
ADP:D-glucose 6-phosphotransferase | H(+) + AMP + beta-D-glucose 6-phosphate(2-) <=> beta-D-glucose + ADP | intracellular | 2.7.1.147 | LCGT_1737 | -
ADP:D-glucose 6-phosphotransferase | H(+) + AMP + alpha-D-glucose 6-phosphate(2-) <=> ADP + alpha-D-glucose | intracellular | 2.7.1.147 | LCGT_1737 | -
ADP:D-fructose-6-phosphate 1-phosphotransferase | H(+) + AMP + D-fructofuranose 1,6-bisphosphate(4-) <=> ADP + beta-D-fructofuranose 6-phosphate(2-) | intracellular | 2.7.1.146 | LCGT_1316 or LCGT_1472 | -

Subsystem: Glycolysis / Gluconeogenesis